AGORA2 Escherichia coli KTE184: Bile acid metabolism
Organism: Escherichia coli KTE184
6 reactions and 2 genes.

reaction | equation | compartment | EC | gene rule | PMID
7AHSDH: 7-alpha-hydroxysteroid dehydrogenase | Cholate + Nicotinamide adenine dinucleotide <-> 3alpha,12alpha-Dihydroxy-7-oxo-5beta-cholanate + proton + Nicotinamide adenine dinucleotide - reduced | cytosol | - | - | -
7AHSDHepp: 7-alpha hydroxysteroid dehydrogenase, NAD+ dependent, cholate specific, periplasmatic | Cholate [periplasm] + Nicotinamide adenine dinucleotide [cytosol] <-> 3alpha,12alpha-Dihydroxy-7-oxo-5beta-cholanate [periplasm] + proton [cytosol] + Nicotinamide adenine dinucleotide - reduced [cytosol] | several | - | - | -
CDCA7aHSDHepp: 7-alpha hydroxysteroid dehydrogenase, NAD+ dependent, chenodeoxycholate specific, periplasmatic | chenodeoxycholate [periplasm] + Nicotinamide adenine dinucleotide [cytosol] <-> 7-Dehydrochenodeoxycholate [periplasm] + proton [cytosol] + Nicotinamide adenine dinucleotide - reduced [cytosol] | several | - | - | -
GDCABSHepp: Glycodeoxycholate hydrolysis by bile salt hydrolase (EC 3.5.1.24), periplasmatic | Glycodeoxycholic Acid + Water -> deoxycholic acid + Glycine + proton | periplasm | - | - | -
HC01459OR: rxn03289 | 3alpha,7alpha,12alpha,24-Tetrahydroxy-5beta-cholestanoyl-CoA + Nicotinamide adenine dinucleotide <-> 3alpha,7alpha,12alpha-trihydroxy-24-oxo-5beta-cholestan-26-oyl-CoA(4-) + proton + Nicotinamide adenine dinucleotide - reduced | cytosol | - | A13E_RS04985 or A13E_RS19580 | -
TDCABSHepp: Taurodeoxycholate hydrolysis by bile salt hydrolase (EC 3.5.1.24), periplasmatic | Water + Taurodeoxycholic acid -> deoxycholic acid + Taurine | periplasm | - | - | -